Respiration in Helicobacter pylori 52
Subsystem of AGORA2 Helicobacter pylori 52, a genome-scale metabolic model of Helicobacter pylori 52, version 2.01. It holds 8 reactions and 7 genes.
Reactions are grouped by the subsystem they have in other AGORA2 strains.

reaction | equation | compartment | EC | gene rule | PMID
ATP synthase (four protons for one ATP), periplasmatic | ADP [cytoplasm] + 4 H+ [periplasm] + phosphate [cytoplasm] -> ATP [cytoplasm] + H2O [cytoplasm] + 3 H+ [cytoplasm] | several | - | - | -
cytochrome-c oxidase (2 protons) | 2 Ferrocytochrome C + 2 H+ + 0.5 O2 -> 2 Ferricytochrome c + H2O | cytoplasm | 1.9.3.1 | HPKB_RS00790 or HPKB_RS00785 or HPKB_RS00780 or HPKB_RS00775 | -
cytochrome oxidase bd (menaquinol-8: 2 protons), periplasmatic | 2 H+ [cytoplasm] + Menaquinol 8 [cytoplasm] + 0.5 O2 [cytoplasm] -> H2O [cytoplasm] + 2 H+ [periplasm] + Menaquinone 8 [cytoplasm] | several | - | - | -
cytochrome oxidase bd (ubiquinol-8: 2 protons), periplasmatic | 2 H+ [cytoplasm] + 0.5 O2 [cytoplasm] + Ubiquinol-8 [cytoplasm] -> H2O [cytoplasm] + 2 H+ [periplasm] + Ubiquinone-8 [cytoplasm] | several | - | - | -
Fe2 NAD oxidoreductase | 2 Fe2+ + H+ + NAD+ <-> 2 Fe3+ + NADH | cytoplasm | - | HPKB_RS01285 | -
flavin reductase (NAD) | H+ + NADH + Riboflavin -> NAD+ + Reduced riboflavin | cytoplasm | 1.5.1.36, 1.5.1.41 | HPKB_RS03895 | -
NADH dehydrogenase (ubiquinone-8 & 3.5 protons), periplasmatic | 4.5 H+ [cytoplasm] + NADH [cytoplasm] + Ubiquinone-8 [cytoplasm] -> 3.5 H+ [periplasm] + NAD+ [cytoplasm] + Ubiquinol-8 [cytoplasm] | several | - | - | -
sn-glycerol 3-phosphate:quinone oxidoreductase | Glycerol 3-phosphate + Chinone <-> Dihydroxyacetone phosphate + Hydroquinone | cytoplasm | - | WP_000401711.1 | -

Genes: HPKB_RS00790, HPKB_RS00785, HPKB_RS00780, HPKB_RS00775, HPKB_RS01285, HPKB_RS03895, WP_000401711.1